LPL_RA10 (Devlin-Moyer/macaw): glycerol degradation to butanol
Organism: Lactiplantibacillus plantarum WCFS1
5 reactions and 6 genes.

1. phosphoglycerate kinase;3-phosphoglycerate kinase (PHOSGLYPHOS-RXN), EC 2.7.2.3
   ATP + 3-phospho-D-glycerate ⇌ ADP + 3-phospho-D-glyceroyl-phosphate  (system)
   Genes: lp_0790

2. glyceraldehyde-3-phosphate dehydrogenase;glyceraldehyde 3-phosphate dehydrogenase;NAD+-dependent glyceraldehyde-3-phosphate dehydrogenase;NAD-dependent glyceraldehyde-3-phosphate dehydrogenase (GAPOXNPHOSPHN-RXN), EC 1.2.1.12
   D-glyceraldehyde 3-phosphate + NAD+ + phosphate ⇌ 3-phospho-D-glyceroyl-phosphate + NADH + H+  (system)
   Genes: lp_0789

3. triosephosphate isomerase;triose-phosphate isomerase;D-glyceraldehyde-3-phosphate aldose-ketose-isomerase;triose phosphate isomerase (TRIOSEPISOMERIZATION-RXN), EC 5.3.1.1
   D-glyceraldehyde 3-phosphate ⇌ glycerone phosphate  (system)
   Genes: lp_0791

4. enolase;phosphoglycerate enolase;phosphopyruvate hydratase (2PGADEHYDRAT-RXN), EC 4.2.1.11
   2-phospho-D-glycerate ⇌ phosphoenolpyruvate + H2O  (system)
   Genes: lp_0792 or lp_1920

5. pyruvate kinase (PEPDEPHOS-RXN), EC 2.7.1.40
   ADP + phosphoenolpyruvate + H+ → ATP + pyruvate  (system)
   Genes: lp_1897

Genes: lp_0790, lp_0791, lp_0792, lp_1920, lp_1897, lp_0789